Pathway: Microbial metabolism in diverse environments - Niabella ginsenosidivorans (part 1 of 2)
KEGG pathway nia01120
Organism: Niabella ginsenosidivorans (Prokaryotes > Bacteria > Bacteroidota > Niabella)
Projected from a reference pathway through KEGG orthologs, so not all of it need apply to this organism.
Class: Pathway map

## Pentose phosphate pathway (Pentose phosphate cycle) (module M00004, complete in this genome)
1) beta-D-Glucose 6-phosphate <=> D-Glucono-1,5-lactone 6-phosphate. beta-D-Glucose 6-phosphate + NADP+ <=> D-Glucono-1,5-lactone 6-phosphate + NADPH + H+ (R02736, EC 1.1.1.363, 1.1.1.49). Catalysed by glucose-6-phosphate 1-dehydrogenase: A8C56_17425, A8C56_19120. Alternatively: beta-D-Glucose 6-phosphate + NAD+ <=> D-Glucono-1,5-lactone 6-phosphate + NADH + H+ (R10907, EC 1.1.1.363). Catalysed by glucose-6-phosphate 1-dehydrogenase: A8C56_17425, A8C56_19120.
2) D-Glucono-1,5-lactone 6-phosphate <=> 6-Phospho-D-gluconate. D-Glucono-1,5-lactone 6-phosphate + H2O <=> 6-Phospho-D-gluconate (R02035, EC 3.1.1.31). Catalysed by 6-phosphogluconolactonase: A8C56_19125; 6-phosphogluconolactonase: A8C56_09830.
3) 6-Phospho-D-gluconate <=> D-Ribulose 5-phosphate. 6-Phospho-D-gluconate + NADP+ <=> D-Ribulose 5-phosphate + CO2 + NADPH + H+ (R01528, EC 1.1.1.44). Catalysed by 6-phosphogluconate dehydrogenase: A8C56_19115, A8C56_22825. Alternatively: 6-Phospho-D-gluconate + NAD+ <=> D-Ribulose 5-phosphate + CO2 + NADH + H+ (R10221, EC 1.1.1.343). Catalysed by 6-phosphogluconate dehydrogenase: A8C56_19115, A8C56_22825.
4) D-Ribulose 5-phosphate <=> D-Xylulose 5-phosphate (R01529, EC 5.1.3.1). Catalysed by ribulose-phosphate 3-epimerase: A8C56_17005.
5) From the product of step 3: D-Ribulose 5-phosphate <=> D-Ribose 5-phosphate. D-Ribose 5-phosphate <=> D-Ribulose 5-phosphate (R01056, EC 5.3.1.6). Catalysed by ribose 5-phosphate isomerase A: A8C56_00935; ribose 5-phosphate isomerase B: A8C56_00135.
6) D-Ribose 5-phosphate + D-Xylulose 5-phosphate <=> Sedoheptulose 7-phosphate + D-Glyceraldehyde 3-phosphate. Sedoheptulose 7-phosphate + D-Glyceraldehyde 3-phosphate <=> D-Ribose 5-phosphate + D-Xylulose 5-phosphate (R01641, EC 2.2.1.1). Catalysed by transketolase: A8C56_00100, A8C56_01150.
7) Sedoheptulose 7-phosphate + D-Glyceraldehyde 3-phosphate <=> D-Erythrose 4-phosphate + D-Fructose 6-phosphate (R08575, EC 2.2.1.2). Catalysed by transaldolase: A8C56_18370.
8) D-Erythrose 4-phosphate + D-Xylulose 5-phosphate <=> D-Fructose 6-phosphate + D-Glyceraldehyde 3-phosphate. D-Fructose 6-phosphate + D-Glyceraldehyde 3-phosphate <=> D-Erythrose 4-phosphate + D-Xylulose 5-phosphate (R01067, EC 2.2.1.1). Catalysed by transketolase: A8C56_00100, A8C56_01150.
9) D-Fructose 6-phosphate <=> alpha-D-Glucose 6-phosphate. alpha-D-Glucose 6-phosphate <=> D-Fructose 6-phosphate (R13199, EC 5.3.1.9). Catalysed by glucose-6-phosphate isomerase: A8C56_10690.
10) alpha-D-Glucose 6-phosphate <=> beta-D-Glucose 6-phosphate (R02739, EC 5.3.1.9). Catalysed by glucose-6-phosphate isomerase: A8C56_10690.

## Methylcitrate cycle (module M00982, complete in this genome)
1) Oxaloacetate + Propanoyl-CoA <=> 2-Methylcitrate. 2-Methylcitrate + CoA <=> Propanoyl-CoA + Oxaloacetate + H2O (R00931, EC 2.3.3.5). Catalysed by 2-methylcitrate synthase: A8C56_18775.
2) 2-Methylcitrate <=> 2-Methyl-trans-aconitate. Reaction R11263. No gene is listed for this step.
3) 2-Methyl-trans-aconitate <=> (Z)-But-2-ene-1,2,3-tricarboxylate. Reaction R11264. No gene is listed for this step.
- Alternative to steps 2-3: 2-Methylcitrate <=> (Z)-But-2-ene-1,2,3-tricarboxylate. 2-Methylcitrate <=> (Z)-But-2-ene-1,2,3-tricarboxylate + H2O (R04424, EC 4.2.1.79). Catalysed by 2-methylcitrate dehydratase: A8C56_18770.
4) (Z)-But-2-ene-1,2,3-tricarboxylate <=> (2S,3R)-3-Hydroxybutane-1,2,3-tricarboxylate. (2S,3R)-3-Hydroxybutane-1,2,3-tricarboxylate <=> (Z)-But-2-ene-1,2,3-tricarboxylate + H2O (R04425, EC 4.2.1.99). Catalysed by aconitate hydratase 2 / 2-methylisocitrate dehydratase: A8C56_02405; aconitate hydratase A / 2-methylisocitrate dehydratase: A8C56_01935, A8C56_02410.
5) (2S,3R)-3-Hydroxybutane-1,2,3-tricarboxylate <=> Succinate. (2S,3R)-3-Hydroxybutane-1,2,3-tricarboxylate <=> Pyruvate + Succinate (R00409, EC 4.1.3.30). Catalysed by methylisocitrate lyase: A8C56_18780.
6) Succinate <=> Fumarate. Quinone + Succinate <=> Hydroquinone + Fumarate (R02164, EC 1.3.5.1). Catalysed by succinate dehydrogenase flavoprotein subunit: sdhA (A8C56_16825); succinate dehydrogenase iron-sulfur subunit: A8C56_16835; succinate dehydrogenase cytochrome b subunit: A8C56_16820.
7) Fumarate <=> (S)-Malate. (S)-Malate <=> Fumarate + H2O (R01082, EC 4.2.1.2). Catalysed by fumarate hydratase, class II: A8C56_19870.
8) (S)-Malate <=> Oxaloacetate. (S)-Malate + NAD+ <=> Oxaloacetate + NADH + H+ (R00342, EC 1.1.1.37). Catalysed by malate dehydrogenase: A8C56_12255. Alternatively: (S)-Malate + Quinone <=> Oxaloacetate + Hydroquinone (R00361, EC 1.1.5.4). Catalysed by malate dehydrogenase (quinone): A8C56_14545.

## Galacturonate degradation, bacteria, galacturonate => pyruvate + glyceraldehyde-3P (module M00631, complete in this genome)
1) D-Galacturonate <=> D-Tagaturonate (R01983, EC 5.3.1.12). Catalysed by glucuronate isomerase: A8C56_17845.
2) D-Tagaturonate <=> D-Altronate. D-Altronate + NAD+ <=> D-Tagaturonate + NADH + H+ (R02555, EC 1.1.1.58). Catalysed by tagaturonate reductase: A8C56_17855.
3) D-Altronate <=> 2-Dehydro-3-deoxy-D-gluconate. D-Altronate <=> 2-Dehydro-3-deoxy-D-gluconate + H2O (R01540, EC 4.2.1.7). Catalysed by altronate hydrolase: A8C56_17850.
4) 2-Dehydro-3-deoxy-D-gluconate <=> 2-Dehydro-3-deoxy-6-phospho-D-gluconate. ATP + 2-Dehydro-3-deoxy-D-gluconate <=> ADP + 2-Dehydro-3-deoxy-6-phospho-D-gluconate (R01541, EC 2.7.1.45). Catalysed by 2-dehydro-3-deoxygluconokinase: A8C56_17830.
5) 2-Dehydro-3-deoxy-6-phospho-D-gluconate <=> Pyruvate + D-Glyceraldehyde 3-phosphate. 2-Dehydro-3-deoxy-6-phospho-D-gluconate <=> D-Glyceraldehyde 3-phosphate + Pyruvate (R05605, EC 4.1.2.14). Catalysed by 2-dehydro-3-deoxyphosphogluconate aldolase / (4S)-4-hydroxy-2-oxoglutarate aldolase: A8C56_17815.

## Assimilatory sulfate reduction, sulfate => H2S (module M00176, complete in this genome)
1) Sulfate <=> Adenylyl sulfate. ATP + Sulfate <=> Diphosphate + Adenylyl sulfate (R00529, EC 2.7.7.4). Catalysed by sulfate adenylyltransferase subunit 1: A8C56_19020; sulfate adenylyltransferase subunit 2: A8C56_19015.
2) Adenylyl sulfate <=> 3'-Phosphoadenylyl sulfate. ATP + Adenylyl sulfate <=> ADP + 3'-Phosphoadenylyl sulfate (R00509, EC 2.7.1.25). Catalysed by adenylylsulfate kinase: A8C56_11065.
3) 3'-Phosphoadenylyl sulfate <=> Sulfite. Thioredoxin + 3'-Phosphoadenylyl sulfate <=> Thioredoxin disulfide + Sulfite + Adenosine 3',5'-bisphosphate (R02021, EC 1.8.4.8). Catalysed by phosphoadenosine phosphosulfate reductase: A8C56_19010.
4) Sulfite <=> Hydrogen sulfide. Hydrogen sulfide + 3 NADP+ + 3 H2O <=> Sulfite + 3 NADPH + 3 H+ (R00858, EC 1.8.1.2). Catalysed by sulfite reductase (NADPH) flavoprotein alpha-component: A8C56_19030; sulfite reductase (NADPH) hemoprotein beta-component: A8C56_19035.

## Phosphate acetyltransferase-acetate kinase pathway, acetyl-CoA => acetate (module M00579, complete in this genome)
1) Acetyl-CoA <=> Acetyl phosphate. Acetyl-CoA + Orthophosphate <=> CoA + Acetyl phosphate (R00230, EC 2.3.1.8). Catalysed by phosphate acetyltransferase: A8C56_10745.
2) Acetyl phosphate <=> Acetate. ATP + Acetate <=> ADP + Acetyl phosphate (R00315, EC 2.7.2.1). Catalysed by acetate kinase: A8C56_10740.

## Reductive citrate cycle (Arnon-Buchanan cycle) (module M00173, partly present)
1) Acetyl-CoA <=> Pyruvate. 2 Reduced ferredoxin + Acetyl-CoA + CO2 + 2 H+ <=> 2 Oxidized ferredoxin + Pyruvate + CoA (R01196, EC 1.2.7.11). Catalysed by 2-oxoglutarate/2-oxoacid ferredoxin oxidoreductase subunit alpha: A8C56_00045; 2-oxoglutarate/2-oxoacid ferredoxin oxidoreductase subunit beta: A8C56_23450.
2) Pyruvate <=> Phosphoenolpyruvate. ATP + Pyruvate + H2O <=> AMP + Phosphoenolpyruvate + Orthophosphate (R00199, EC 2.7.9.2). Catalysed by pyruvate, water dikinase: A8C56_07475.
3) Phosphoenolpyruvate <=> Oxaloacetate. Orthophosphate + Oxaloacetate <=> H2O + Phosphoenolpyruvate + CO2 (R00345, EC 4.1.1.31). Catalysed by phosphoenolpyruvate carboxylase: A8C56_01010.
4) Oxaloacetate <=> (S)-Malate. Reaction R00342 (A8C56_12255), as in step 8 of module M00982.
5) (S)-Malate <=> Fumarate. Reaction R01082 (A8C56_19870), as in step 7 of module M00982.
6) Fumarate <=> Succinate. Reaction R02164 (sdhA, A8C56_16835, A8C56_16820), as in step 6 of module M00982.
7) Succinate <=> Succinyl-CoA. ATP + Succinate + CoA <=> ADP + Orthophosphate + Succinyl-CoA (R00405, EC 6.2.1.5). Catalysed by succinyl-CoA synthetase alpha subunit: A8C56_01370; succinyl-CoA synthetase beta subunit: A8C56_03570.
8) Succinyl-CoA <=> 2-Oxoglutarate. 2 Reduced ferredoxin + Succinyl-CoA + CO2 + 2 H+ <=> 2 Oxidized ferredoxin + 2-Oxoglutarate + CoA (R01197, EC 1.2.7.11, 1.2.7.3). Catalysed by 2-oxoglutarate/2-oxoacid ferredoxin oxidoreductase subunit alpha: A8C56_00045; 2-oxoglutarate/2-oxoacid ferredoxin oxidoreductase subunit beta: A8C56_23450.
9) 2-Oxoglutarate <=> Isocitrate. Isocitrate + NADP+ <=> 2-Oxoglutarate + CO2 + NADPH + H+ (R00267, EC 1.1.1.42). Catalysed by isocitrate dehydrogenase: A8C56_08230, A8C56_11495.
10) Isocitrate <=> cis-Aconitate. Isocitrate <=> cis-Aconitate + H2O (R01900, EC 4.2.1.3). Catalysed by aconitate hydratase: A8C56_01935, A8C56_02410; aconitate hydratase 2 / 2-methylisocitrate dehydratase: A8C56_02405.
11) cis-Aconitate <=> Citrate. Citrate <=> cis-Aconitate + H2O (R01325, EC 4.2.1.3). Catalysed by aconitate hydratase: A8C56_01935, A8C56_02410; aconitate hydratase 2 / 2-methylisocitrate dehydratase: A8C56_02405.
12) Citrate <=> (3S)-Citryl-CoA. Reaction R01322. No gene is listed for this step.
13) (3S)-Citryl-CoA <=> Oxaloacetate + Acetyl-CoA. Reaction R00354. No gene is listed for this step.

## Reductive pentose phosphate cycle (Calvin cycle) (module M00165, partly present)
1) CO2 + D-Ribulose 1,5-bisphosphate <=> 3-Phospho-D-glycerate. Reaction R00024. No gene is listed for this step.
2) 3-Phospho-D-glycerate <=> 3-Phospho-D-glyceroyl phosphate. ATP + 3-Phospho-D-glycerate <=> ADP + 3-Phospho-D-glyceroyl phosphate (R01512, EC 2.7.2.3). Catalysed by phosphoglycerate kinase: pgk (A8C56_14815).
3) 3-Phospho-D-glyceroyl phosphate <=> D-Glyceraldehyde 3-phosphate. D-Glyceraldehyde 3-phosphate + Orthophosphate + NAD+ <=> 3-Phospho-D-glyceroyl phosphate + NADH + H+ (R01061, EC 1.2.1.12). Catalysed by glyceraldehyde 3-phosphate dehydrogenase (phosphorylating): A8C56_14820.
4) D-Glyceraldehyde 3-phosphate <=> Glycerone phosphate (R01015, EC 5.3.1.1). Catalysed by triosephosphate isomerase (TIM): A8C56_06960.
5) D-Glyceraldehyde 3-phosphate + Glycerone phosphate <=> D-Fructose 1,6-bisphosphate. D-Fructose 1,6-bisphosphate <=> Glycerone phosphate + D-Glyceraldehyde 3-phosphate (R01068, EC 4.1.2.13). Catalysed by fructose-bisphosphate aldolase, class II: A8C56_08255; fructose-bisphosphate aldolase, class I: A8C56_13125.
6) D-Fructose 1,6-bisphosphate <=> D-Fructose 6-phosphate. Reaction R00762. No gene is listed for this step.
7) D-Fructose 6-phosphate + D-Glyceraldehyde 3-phosphate <=> D-Erythrose 4-phosphate + D-Xylulose 5-phosphate. Reaction R01067 (A8C56_00100, A8C56_01150), as in step 8 of module M00004.
8) D-Erythrose 4-phosphate + Glycerone phosphate <=> Sedoheptulose 1,7-bisphosphate. Sedoheptulose 1,7-bisphosphate <=> Glycerone phosphate + D-Erythrose 4-phosphate (R01829, EC 4.1.2.13). Catalysed by fructose-bisphosphate aldolase, class II: A8C56_08255; fructose-bisphosphate aldolase, class I: A8C56_13125.
9) From the product of step 7: D-Erythrose 4-phosphate + D-Fructose 6-phosphate <=> Sedoheptulose 7-phosphate + D-Glyceraldehyde 3-phosphate. Reaction R08575 (A8C56_18370), as in step 7 of module M00004.
10) From the product of step 8: Sedoheptulose 1,7-bisphosphate <=> Sedoheptulose 7-phosphate. Reaction R01845. No gene is listed for this step.
11) Sedoheptulose 7-phosphate + D-Glyceraldehyde 3-phosphate <=> D-Ribose 5-phosphate + D-Xylulose 5-phosphate. Reaction R01641 (A8C56_00100, A8C56_01150), as in step 6 of module M00004.
12) D-Ribose 5-phosphate <=> D-Ribulose 5-phosphate. Reaction R01056 (A8C56_00935, A8C56_00135), as in step 5 of module M00004.
13) From the product of step 11: D-Xylulose 5-phosphate <=> D-Ribulose 5-phosphate. Reaction R01529 (A8C56_17005), as in step 4 of module M00004.
14) D-Ribulose 5-phosphate <=> D-Ribulose 1,5-bisphosphate. Reaction R01523. No gene is listed for this step.

## Coenzyme M biosynthesis (module M00358, partly present)
1) Phosphoenolpyruvate <=> (2R)-O-Phospho-3-sulfolactate. (2R)-O-Phospho-3-sulfolactate <=> Sulfite + Phosphoenolpyruvate (R07476, EC 4.4.1.19). Catalysed by phosphosulfolactate synthase: A8C56_02190, A8C56_07490.
2) (2R)-O-Phospho-3-sulfolactate <=> (2R)-3-Sulfolactate. (2R)-O-Phospho-3-sulfolactate + H2O <=> (2R)-3-Sulfolactate + Orthophosphate (R05789, EC 3.1.3.71). Catalysed by 2-phosphosulfolactate phosphatase: A8C56_21740.
3) (2R)-3-Sulfolactate <=> 3-Sulfopyruvate. (2R)-3-Sulfolactate + NAD+ <=> 3-Sulfopyruvate + NADH + H+ (R07136, EC 1.1.1.37). Catalysed by malate dehydrogenase: A8C56_12255.
4) 3-Sulfopyruvate <=> Sulfoacetaldehyde. Reaction R05774. No gene is listed for this step.
5) Sulfoacetaldehyde <=> Coenzyme M. Reaction R09153. No gene is listed for this step.

## Assimilatory nitrate reduction, nitrate => ammonia (module M00531, partly present)
1) Nitrate <=> Nitrite. Nitrite + H2O + 2 Oxidized ferredoxin <=> Nitrate + 2 Reduced ferredoxin (R00791, EC 1.7.7.2). Catalysed by ferredoxin-nitrate reductase: A8C56_01260.
2) Nitrite <=> Ammonia. Ammonia + 3 NAD+ + 2 H2O <=> Nitrite + 3 NADH + 3 H+ (R00787, EC 1.7.1.15). Catalysed by nitrite reductase (NADH) large subunit: A8C56_01240; nitrite reductase (NADH) small subunit: A8C56_01235.

## Sulfur oxidation, tetrathionate intermediate (S4I) pathway, thiosulfate => sulfur + sulfate + thiosulfate (module M00984, partly present)
1) Thiosulfate <=> Tetrathionate. 2 Thiosulfate + Decylubiquinone <=> Tetrathionate + Decylubiquinol (R07177, EC 1.8.5.2). Catalysed by thiosulfate dehydrogenase (quinone) large subunit: A8C56_09755. Alternatively: 2 Thiosulfate + 2 Ferricytochrome c <=> Tetrathionate + 2 Ferrocytochrome c (R00029, EC 1.8.2.2). Catalysed by thiosulfate dehydrogenase: A8C56_13880.
2) Tetrathionate <=> Sulfur + Thiosulfate + Sulfate. Reaction R13400. No gene is listed for this step.

## Further reactions
- Acetyl-CoA <=> Malonyl-CoA. ATP + Acetyl-CoA + HCO3- <=> ADP + Orthophosphate + Malonyl-CoA (R00742, EC 6.4.1.2). Catalysed by acetyl-CoA carboxylase, biotin carboxylase subunit: A8C56_16230; acetyl-CoA carboxylase carboxyl transferase subunit alpha: A8C56_08055; acetyl-CoA carboxylase carboxyl transferase subunit beta: A8C56_10620; acetyl-CoA carboxylase biotin carboxyl carrier protein: A8C56_16225.
- (S)-3-Hydroxybutanoyl-CoA <=> Acetoacetyl-CoA. (S)-3-Hydroxybutanoyl-CoA + NAD+ <=> Acetoacetyl-CoA + NADH + H+ (R01975, EC 1.1.1.35). Catalysed by 3-hydroxyacyl-CoA dehydrogenase: A8C56_16445.
- Acetoacetyl-CoA <=> Acetyl-CoA. 2 Acetyl-CoA <=> CoA + Acetoacetyl-CoA (R00238, EC 2.3.1.16, 2.3.1.9). Catalysed by acetyl-CoA C-acetyltransferase: A8C56_08680; acetyl-CoA acyltransferase: A8C56_02280.
- Oxaloacetate + Acetyl-CoA <=> Citrate. Citrate + CoA <=> Acetyl-CoA + H2O + Oxaloacetate (R00351, EC 2.3.3.1, 2.3.3.5). Catalysed by citrate synthase: A8C56_11380; 2-methylcitrate synthase: A8C56_18775.
- Isocitrate <=> Oxalosuccinate. Isocitrate + NADP+ <=> Oxalosuccinate + NADPH + H+ (R01899, EC 1.1.1.42). Catalysed by isocitrate dehydrogenase: A8C56_08230, A8C56_11495.
- Oxalosuccinate <=> 2-Oxoglutarate. Oxalosuccinate <=> 2-Oxoglutarate + CO2 (R00268, EC 1.1.1.42). Catalysed by isocitrate dehydrogenase: A8C56_08230, A8C56_11495.
- 2-Oxoglutarate <=> L-Glutamate. L-Glutamate + NADP+ + H2O <=> 2-Oxoglutarate + Ammonia + NADPH + H+ (R00248, EC 1.4.1.13, 1.4.1.3, 1.4.1.4). Catalysed by glutamate dehydrogenase (NAD(P)+): A8C56_11630; glutamate dehydrogenase (NADP+): A8C56_15890; glutamate synthase (NADPH) large chain: A8C56_17700; glutamate synthase (NADPH) small chain: gltD (A8C56_17705).
- 5-Oxopentanoate <=> Glutarate. 5-Oxopentanoate + NAD+ + H2O <=> Glutarate + NADH + H+ (R02401, EC 1.2.1.20). Catalysed by succinate-semialdehyde dehydrogenase / glutarate-semialdehyde dehydrogenase: A8C56_05575.
- Glutaryl-CoA <=> Crotonoyl-CoA. Glutaryl-CoA + Electron-transferring flavoprotein <=> Crotonoyl-CoA + Reduced electron-transferring flavoprotein + CO2 (R02488, EC 1.3.8.6). Catalysed by glutaryl-CoA dehydrogenase: A8C56_03465.
- L-2-Aminoadipate 6-semialdehyde <=> L-2-Aminoadipate (R13037). Catalysed by L-aminoadipate-semialdehyde dehydrogenase: A8C56_09365.
- Glycine <=> L-Serine. 5,10-Methylenetetrahydrofolate + Glycine + H2O <=> Tetrahydrofolate + L-Serine (R00945, EC 2.1.2.1). Catalysed by glycine hydroxymethyltransferase: glyA (A8C56_16345).
- Hydroxypyruvate <=> D-Glycerate. D-Glycerate + NAD+ <=> Hydroxypyruvate + NADH + H+ (R01388, EC 1.1.1.26). Catalysed by glyoxylate reductase: A8C56_21640.
- D-Glycerate <=> 2-Phospho-D-glycerate. D-Glycerate + ATP <=> 2-Phospho-D-glycerate + ADP (R08572, EC 2.7.1.165). Catalysed by glycerate 2-kinase: A8C56_23500.
- 2-Phospho-D-glycerate <=> Phosphoenolpyruvate. 2-Phospho-D-glycerate <=> Phosphoenolpyruvate + H2O (R00658, EC 4.2.1.11). Catalysed by enolase 1/2/3: A8C56_16430.
- 2-Hydroxy-6-ketononatrienedioate <=> 2-Hydroxy-2,4-pentadienoate. 2-Hydroxy-6-ketononatrienedioate + H2O <=> 2-Hydroxy-2,4-pentadienoate + Fumarate (R06789, EC 3.7.1.14). Catalysed by 2-hydroxy-6-oxonona-2,4-dienedioate hydrolase: A8C56_19250.
- Phenylacetic acid <=> Phenylacetyl-CoA. ATP + Phenylacetic acid + CoA <=> AMP + Diphosphate + Phenylacetyl-CoA (R02539, EC 6.2.1.30). Catalysed by phenylacetate-CoA ligase: A8C56_00320.
- (3S)-3-Hydroxyadipyl-CoA <=> 3-Oxoadipyl-CoA. (3S)-3-Hydroxyadipyl-CoA + NAD+ <=> 3-Oxoadipyl-CoA + NADH + H+ (R06941, EC 1.1.1.157). Catalysed by 3-hydroxybutyryl-CoA dehydrogenase: A8C56_16925.
- 3-Oxoadipyl-CoA <=> Succinyl-CoA. Succinyl-CoA + Acetyl-CoA <=> CoA + 3-Oxoadipyl-CoA (R00829, EC 2.3.1.16). Catalysed by acetyl-CoA acyltransferase: A8C56_02280.
- Coenzyme M 7-mercaptoheptanoylthreonine-phosphate heterodisulfide <=> Coenzyme B + Coenzyme M. Coenzyme M 7-mercaptoheptanoylthreonine-phosphate heterodisulfide + Dihydromethanophenazine <=> Coenzyme B + Coenzyme M + Methanophenazine (R04540, EC 1.8.98.1). Catalysed by heterodisulfide reductase subunit D: A8C56_10605.
- Acetate <=> Acetyl-CoA. ATP + Acetate + CoA <=> AMP + Diphosphate + Acetyl-CoA (R00235, EC 6.2.1.1). Catalysed by acetyl-CoA synthetase: A8C56_02455.
- 10-Formyltetrahydrofolate <=> 5,10-Methenyltetrahydrofolate. 5,10-Methenyltetrahydrofolate + H2O <=> 10-Formyltetrahydrofolate + H+ (R01655, EC 3.5.4.9). Catalysed by methylenetetrahydrofolate dehydrogenase (NADP+) / methenyltetrahydrofolate cyclohydrolase: A8C56_15525.
- 5,10-Methenyltetrahydrofolate <=> 5,10-Methylenetetrahydrofolate. 5,10-Methylenetetrahydrofolate + NADP+ <=> 5,10-Methenyltetrahydrofolate + NADPH (R01220, EC 1.5.1.5). Catalysed by methylenetetrahydrofolate dehydrogenase (NADP+) / methenyltetrahydrofolate cyclohydrolase: A8C56_15525.
- 5,10-Methylenetetrahydrofolate <=> 5-Methyltetrahydrofolate. 5-Methyltetrahydrofolate + NAD+ <=> 5,10-Methylenetetrahydrofolate + NADH + H+ (R07168, EC 1.5.1.54). Catalysed by methylenetetrahydrofolate reductase (NADH): A8C56_21900.
- L-Aspartate <=> 4-Phospho-L-aspartate. ATP + L-Aspartate <=> ADP + 4-Phospho-L-aspartate (R00480, EC 2.7.2.4). Catalysed by aspartate kinase: A8C56_05675, A8C56_10675; bifunctional aspartokinase / homoserine dehydrogenase 1: A8C56_03915.
- 4-Phospho-L-aspartate <=> L-Aspartate 4-semialdehyde. L-Aspartate 4-semialdehyde + Orthophosphate + NADP+ <=> 4-Phospho-L-aspartate + NADPH + H+ (R02291, EC 1.2.1.11). Catalysed by aspartate-semialdehyde dehydrogenase: A8C56_18270.
- L-Ribulose 5-phosphate <=> D-Xylulose 5-phosphate (R05850, EC 5.1.3.4). Catalysed by L-ribulose-5-phosphate 4-epimerase: araD (A8C56_11555), araD (A8C56_18675).
- D-Fructose 6-phosphate <=> D-Fructose 1,6-bisphosphate. ATP + D-Fructose 6-phosphate <=> ADP + D-Fructose 1,6-bisphosphate (R00756, EC 2.7.1.11). Catalysed by ATP-dependent phosphofructokinase / diphosphate-dependent phosphofructokinase: A8C56_08775.
- Oxaloacetate <=> Phosphoenolpyruvate. ATP + Oxaloacetate <=> ADP + Phosphoenolpyruvate + CO2 (R00341, EC 4.1.1.49). Catalysed by phosphoenolpyruvate carboxykinase (ATP): A8C56_13540.
- (S)-Malate <=> Pyruvate + CO2. (S)-Malate + NADP+ <=> Pyruvate + CO2 + NADPH + H+ (R00216, EC 1.1.1.40). Catalysed by malate dehydrogenase (oxaloacetate-decarboxylating)(NADP+): A8C56_01355.
- Acetaldehyde <=> Acetate. Acetaldehyde + NAD+ + H2O <=> Acetate + NADH + H+ (R00710, EC 1.2.1.3). Catalysed by aldehyde dehydrogenase (NAD+): A8C56_17435.
- Glycolate <=> Glyoxylate. Glycolate + NAD+ <=> Glyoxylate + NADH + H+ (R00717, EC 1.1.1.26). Catalysed by glyoxylate reductase: A8C56_21640.
- Succinate + 2-Hydroxy-2,4-pentadienoate <=> 2-Hydroxy-6-oxonona-2,4-diene-1,9-dioate. 2-Hydroxy-2,4-pentadienoate + Succinate <=> 2-Hydroxy-6-oxonona-2,4-diene-1,9-dioate + H2O (R02603, EC 3.7.1.14). Catalysed by 2-hydroxy-6-oxonona-2,4-dienedioate hydrolase: A8C56_19250.
- Pyruvate <=> Phosphoenolpyruvate. ATP + Pyruvate <=> ADP + Phosphoenolpyruvate (R00200, EC 2.7.1.40). Catalysed by pyruvate kinase: A8C56_08770.
- Pyruvate <=> Acetyl-CoA. Pyruvate + CoA + NAD+ <=> Acetyl-CoA + CO2 + NADH + H+ (R00209, EC 1.2.1.104). Catalysed by pyruvate dehydrogenase E1 component subunit alpha: A8C56_10460; pyruvate dehydrogenase E1 component subunit beta: A8C56_10640; dihydrolipoyl dehydrogenase: A8C56_11850; pyruvate dehydrogenase E2 component (dihydrolipoyllysine-residue acetyltransferase): A8C56_04690.
